One subsystem of Lactobacillus nasuensis JCM 17158 (Tjmoutinho/Lactobacillus), a genome-scale metabolic model of Lacticaseibacillus nasuensis JCM 17158: 3 reactions and 3 genes.
The model file names no subsystems; reactions are grouped by the subsystem or pathway that their identifiers have in BiGG, VMH, KEGG or MetaCyc, so a group may be only a fragment of its pathway.

- L-3-Aminobutyryl-CoA ⇌ NH3 + H+ + Crotonyl-CoA in the cytosol. L-3-Aminobutyryl-CoA ammonia-lyase (EC 4.3.1.14), encoded by 1291734_._3_._peg_._1613 or 1291734_._3_._peg_._1614.
- 2-Oxo-6-aminocaproate → H2O + H+ + delta1-Piperideine-2-carboxylate in the cytosol. 6-Amino-2-oxohexanoate cyclation, no gene assigned.
- H2O + NADP + Lysopine ⇌ NADPH + Pyruvate + L-Lysine + H+ in the cytosol. N2-(D-1-carboxylethyl)-L-lysine:NADP+ oxidoreductase (L-lysine-forming) (EC 1.5.1.16), encoded by 1291734_._3_._peg_._510.

Subsystem: Lysine degradation